Pathway: Cysteine and methionine metabolism - Bacillus cereus G9842
KEGG pathway bcg00270
Organism: Bacillus cereus G9842 (Prokaryotes > Bacteria > Bacilli > Bacillus)
The steps and any description are KEGG's general ones. This genome's genes are matched to them by orthology.
Class: Metabolism > Amino acid metabolism

Methionine salvage pathway (module M00034, complete in this genome):
1) L-Methionine => S-Adenosyl-L-methionine. Orthophosphate + Diphosphate + S-Adenosyl-L-methionine <=> ATP + L-Methionine + H2O (R00177, EC 2.5.1.6). Catalysed by S-adenosylmethionine synthetase: metK (BCG9842_B0363).
2) S-Adenosyl-L-methionine => S-Adenosylmethioninamine. S-Adenosyl-L-methionine + H+ <=> S-Adenosylmethioninamine + CO2 (R00178, EC 4.1.1.50). Catalysed by S-adenosylmethionine decarboxylase: speD2 (BCG9842_B5626), speD1 (BCG9842_B0547).
3) S-Adenosylmethioninamine => 5'-Methylthioadenosine. S-Adenosylmethioninamine + Putrescine <=> 5'-Methylthioadenosine + Spermidine (R01920, EC 2.5.1.16). Catalysed by spermidine synthase: speE (BCG9842_B5458), BCG9842_B5627.
4) 5'-Methylthioadenosine => 5-Methylthio-D-ribose. 5'-Methylthioadenosine + H2O <=> Adenine + 5-Methylthio-D-ribose (R01401, EC 3.2.2.9). Catalysed by adenosylhomocysteine nucleosidase: BCG9842_B1905, BCG9842_B2792, BCG9842_B2362, BCG9842_B0743.
5) 5-Methylthio-D-ribose => S-Methyl-5-thio-D-ribose 1-phosphate. ATP + 5-Methylthio-D-ribose <=> ADP + S-Methyl-5-thio-D-ribose 1-phosphate (R04143, EC 2.7.1.100). Catalysed by 5-methylthioribose kinase: BCG9842_B1098, BCG9842_B4925.
Alternative to steps 4-5: 5'-Methylthioadenosine => S-Methyl-5-thio-D-ribose 1-phosphate. 5'-Methylthioadenosine + Orthophosphate <=> Adenine + S-Methyl-5-thio-D-ribose 1-phosphate (R01402, EC 2.4.2.28). Catalysed by purine-nucleoside/S-methyl-5'-thioadenosine phosphorylase / adenosine deaminase: BCG9842_B1239.
6) S-Methyl-5-thio-D-ribose 1-phosphate <=> S-Methyl-5-thio-D-ribulose 1-phosphate (R04420, EC 5.3.1.23). Catalysed by methylthioribose-1-phosphate isomerase: BCG9842_B1099, BCG9842_B4924.
7) S-Methyl-5-thio-D-ribulose 1-phosphate => 2,3-Diketo-5-methylthiopentyl-1-phosphate. S-Methyl-5-thio-D-ribulose 1-phosphate <=> 2,3-Diketo-5-methylthiopentyl-1-phosphate + H2O (R07392, EC 4.2.1.109). Catalysed by methylthioribulose-1-phosphate dehydratase: BCG9842_B1091, BCG9842_B3961.
8) 2,3-Diketo-5-methylthiopentyl-1-phosphate <=> 2-Hydroxy-3-keto-5-methylthiopentenyl-1-phosphate (R07393, EC 5.3.2.5). Catalysed by 2,3-diketo-5-methylthiopentyl-1-phosphate enolase: mtnW (BCG9842_B1093).
9) 2-Hydroxy-3-keto-5-methylthiopentenyl-1-phosphate => 1,2-Dihydroxy-5-(methylthio)pent-1-en-3-one. 2-Hydroxy-3-keto-5-methylthiopentenyl-1-phosphate + H2O <=> 1,2-Dihydroxy-5-(methylthio)pent-1-en-3-one + Orthophosphate (R07394, EC 3.1.3.87). Catalysed by 2-hydroxy-3-keto-5-methylthiopentenyl-1-phosphate phosphatase: mtnX (BCG9842_B1092).
10) 1,2-Dihydroxy-5-(methylthio)pent-1-en-3-one => 4-Methylthio-2-oxobutanoic acid. 1,2-Dihydroxy-5-(methylthio)pent-1-en-3-one + Oxygen <=> 4-Methylthio-2-oxobutanoic acid + Formate (R07364, EC 1.13.11.54). Catalysed by 1,2-dihydroxy-3-keto-5-methylthiopentene dioxygenase: BCG9842_B1090.
11) 4-Methylthio-2-oxobutanoic acid <=> L-Methionine. L-Glutamine + 4-Methylthio-2-oxobutanoic acid <=> 2-Oxoglutaramate + L-Methionine (R12507, EC 2.6.1.117). Catalysed by L-glutamine---4-(methylsulfanyl)-2-oxobutanoate aminotransferase: BCG9842_B1095.

Methionine biosynthesis, aspartate => homoserine => methionine (module M00017, complete in this genome):
1) L-Aspartate => 4-Phospho-L-aspartate. ATP + L-Aspartate <=> ADP + 4-Phospho-L-aspartate (R00480, EC 2.7.2.4). Catalysed by aspartate kinase: dapG1 (BCG9842_B3521), dapG2 (BCG9842_B1401).
2) 4-Phospho-L-aspartate => L-Aspartate 4-semialdehyde. L-Aspartate 4-semialdehyde + Orthophosphate + NADP+ <=> 4-Phospho-L-aspartate + NADPH + H+ (R02291, EC 1.2.1.11). Catalysed by aspartate-semialdehyde dehydrogenase: asd (BCG9842_B2939), asd2 (BCG9842_B1400).
3) L-Aspartate 4-semialdehyde <=> L-Homoserine. L-Homoserine + NAD+ <=> L-Aspartate 4-semialdehyde + NADH + H+ (R01773, EC 1.1.1.3). Catalysed by homoserine dehydrogenase: BCG9842_B2743, hom1 (BCG9842_B3357), hom2 (BCG9842_B5424). Alternatively: L-Homoserine + NADP+ <=> L-Aspartate 4-semialdehyde + NADPH + H+ (R01775, EC 1.1.1.3). Catalysed by homoserine dehydrogenase: BCG9842_B2743, hom1, hom2.
4) L-Homoserine <=> O-Succinyl-L-homoserine. Succinyl-CoA + L-Homoserine <=> CoA + O-Succinyl-L-homoserine (R01777, EC 2.3.1.46). Catalysed by homoserine O-acetyltransferase/O-succinyltransferase: BCG9842_B0393; homoserine O-succinyltransferase/O-acetyltransferase: metA (BCG9842_B5423).
5) O-Succinyl-L-homoserine => L-Cystathionine. O-Succinyl-L-homoserine + L-Cysteine <=> L-Cystathionine + Succinate (R03260, EC 2.5.1.48). Catalysed by cystathionine gamma-synthase: metI (BCG9842_B0864).
6) From the product of step 3: L-Homoserine => O-Phospho-L-homoserine. ATP + L-Homoserine <=> ADP + O-Phospho-L-homoserine (R01771, EC 2.7.1.39). Catalysed by homoserine kinase: thrB (BCG9842_B3355).
7) O-Phospho-L-homoserine => L-Cystathionine. Reaction R13363. No gene is listed for this step.
8) L-Cystathionine => L-Homocysteine. L-Cystathionine + H2O <=> L-Homocysteine + Ammonia + Pyruvate (R01286, EC 4.4.1.13). Catalysed by cysteine-S-conjugate beta-lyase: BCG9842_B0863; cysteine-S-conjugate beta-lyase: BCG9842_B0196.
9) L-Homocysteine => L-Methionine. 5-Methyltetrahydrofolate + L-Homocysteine <=> Tetrahydrofolate + L-Methionine (R00946, EC 2.1.1.13). Catalysed by 5-methyltetrahydrofolate--homocysteine methyltransferase: metH (BCG9842_B0868); methionine synthase / methylenetetrahydrofolate reductase (NADH): BCG9842_B0867. Alternatively: 5-Methyltetrahydropteroyltri-L-glutamate + L-Homocysteine <=> Tetrahydropteroyltri-L-glutamate + L-Methionine (R04405, EC 2.1.1.14). Catalysed by 5-methyltetrahydropteroyltriglutamate--homocysteine methyltransferase: metE (BCG9842_B1131).

Cysteine biosynthesis, methionine => cysteine (module M00609, complete in this genome):
1) L-Methionine => S-Adenosyl-L-methionine. Reaction R00177 (metK), as in step 1 of module M00034.
2) S-Adenosyl-L-methionine <=> S-Adenosyl-L-homocysteine (R10404, EC 2.1.1.-). Catalysed by putative AdoMet-dependent methyltransferase: BCG9842_B0742.
3) S-Adenosyl-L-homocysteine => S-Ribosyl-L-homocysteine. S-Adenosyl-L-homocysteine + H2O <=> S-Ribosyl-L-homocysteine + Adenine (R00194, EC 3.2.2.9). Catalysed by adenosylhomocysteine nucleosidase: BCG9842_B1905, BCG9842_B2792, BCG9842_B2362, BCG9842_B0743.
4) S-Ribosyl-L-homocysteine => L-Homocysteine. S-Ribosyl-L-homocysteine <=> (S)-4,5-Dihydroxypentane-2,3-dione + L-Homocysteine (R01291, EC 4.4.1.21). Catalysed by S-ribosylhomocysteine lyase: luxS (BCG9842_B0322).
5) L-Homocysteine => L-Cystathionine. O-Acetyl-L-serine + L-Homocysteine <=> L-Cystathionine + Acetate (R10305, EC 2.5.1.134). Catalysed by cystathionine beta-synthase (O-acetyl-L-serine): cysM (BCG9842_B0744).
6) L-Cystathionine <=> L-Cysteine. L-Cystathionine + H2O <=> L-Cysteine + Ammonia + 2-Oxobutanoate (R01001, EC 4.4.1.1). Catalysed by cystathionine gamma-lyase / homocysteine desulfhydrase: BCG9842_B0745.

Cysteine biosynthesis, serine => cysteine (module M00021, complete in this genome):
1) L-Serine <=> O-Acetyl-L-serine. L-Serine + Acetyl-CoA <=> O-Acetyl-L-serine + CoA (R00586, EC 2.3.1.30). Catalysed by serine O-acetyltransferase: cysE (BCG9842_B5217).
2) O-Acetyl-L-serine + Hydrogen sulfide => L-Cysteine. O-Acetyl-L-serine + Hydrogen sulfide <=> L-Cysteine + Acetate (R00897, EC 2.5.1.47). Catalysed by cysteine synthase: cysK2 (BCG9842_B3506), BCG9842_B2298, cysK1 (BCG9842_B5241).

Further reactions:
S-Adenosyl-L-methionine => S-Adenosyl-L-homocysteine. S-Adenosyl-L-methionine + DNA cytosine <=> S-Adenosyl-L-homocysteine + 5-Methylcytosine in DNA (R04858, EC 2.1.1.37). Catalysed by DNA (cytosine-5)-methyltransferase 1: BCG9842_B5355, BCG9842_B5354, BCG9842_B4338, BCG9842_B4337, BCG9842_0118, dcm (BCG9842_0102).
L-Methionine => Methanethiol. L-Methionine + H2O <=> Methanethiol + Ammonia + 2-Oxobutanoate (R00654, EC 4.4.1.11). Catalysed by methionine-gamma-lyase: megL (BCG9842_B0472).
Methanethiol => L-Methionine. O-Acetyl-L-homoserine + Methanethiol <=> L-Methionine + Acetate (R00651, EC 2.5.1.49). Catalysed by O-acetylhomoserine (thiol)-lyase: BCG9842_B5422.
5'-Methylthioadenosine => 5'-S-Methyl-5'-thioinosine. 5'-Methylthioadenosine + H2O <=> 5'-S-Methyl-5'-thioinosine + Ammonia (R09660, EC 3.5.4.31). Catalysed by 5-methylthioadenosine/S-adenosylhomocysteine deaminase: BCG9842_B3476.
1,2-Dihydroxy-5-(methylthio)pent-1-en-3-one => 3-(Methylthio)propanoate. 1,2-Dihydroxy-5-(methylthio)pent-1-en-3-one + Oxygen <=> 3-(Methylthio)propanoate + Formate + CO (R07363, EC 1.13.11.53). Catalysed by 1,2-dihydroxy-3-keto-5-methylthiopentene dioxygenase: BCG9842_B1090.
S-Inosyl-L-homocysteine => S-Adenosyl-L-homocysteine. S-Adenosyl-L-homocysteine + H2O <=> S-Inosyl-L-homocysteine + Ammonia (R00193, EC 3.5.4.28). Catalysed by 5-methylthioadenosine/S-adenosylhomocysteine deaminase: BCG9842_B3476.
L-Homoserine => O-Acetyl-L-homoserine. Acetyl-CoA + L-Homoserine <=> CoA + O-Acetyl-L-homoserine (R01776, EC 2.3.1.31). Catalysed by homoserine O-acetyltransferase/O-succinyltransferase: BCG9842_B0393; homoserine O-succinyltransferase/O-acetyltransferase: metA.
O-Acetyl-L-homoserine => L-Homocysteine. O-Acetyl-L-homoserine + Hydrogen sulfide <=> L-Homocysteine + Acetate (R01287, EC 2.5.1.49). Catalysed by O-acetylhomoserine (thiol)-lyase: BCG9842_B5422.
O-Acetyl-L-homoserine => L-Homocysteine. O-Acetyl-L-homoserine + Thiosulfate + Thioredoxin + H+ <=> L-Homocysteine + Sulfite + Thioredoxin disulfide + Acetate (R02026). Catalysed by cystathionine gamma-synthase: metI; O-acetylhomoserine (thiol)-lyase: BCG9842_B5422.
O-Acetyl-L-homoserine => L-Cystathionine. O-Acetyl-L-homoserine + L-Cysteine <=> L-Cystathionine + Acetate (R03217, EC 2.5.1.48). Catalysed by cystathionine gamma-synthase: metI.
O-Succinyl-L-homoserine => 2-Oxobutanoate. O-Succinyl-L-homoserine + H2O <=> 2-Oxobutanoate + Succinate + Ammonia (R00999, EC 2.5.1.48). Catalysed by cystathionine gamma-synthase: metI.
2-Oxobutanoate <=> (S)-2-Aminobutanoate. (S)-2-Aminobutanoate + 2-Oxoglutarate <=> 2-Oxobutanoate + L-Glutamate (R10991, EC 2.6.1.42). Catalysed by branched-chain amino acid aminotransferase: ilvE2 (BCG9842_B3492), ilvE1 (BCG9842_B3895).
O-Succinyl-L-homoserine => L-Homocysteine. O-Succinyl-L-homoserine + Hydrogen sulfide <=> L-Homocysteine + Succinate (R01288, EC 2.5.1.48). Catalysed by cystathionine gamma-synthase: metI.
L-Cysteine <=> Pyruvate. L-Cysteine + H2O <=> Hydrogen sulfide + Pyruvate + Ammonia (R00782, EC 4.4.1.1, 4.4.1.13). Catalysed by cysteine-S-conjugate beta-lyase: BCG9842_B0863; cysteine-S-conjugate beta-lyase: BCG9842_B0196; cystathionine gamma-lyase / homocysteine desulfhydrase: BCG9842_B0745.
3-Sulfino-L-alanine => 3-Sulfinylpyruvate. 3-Sulfino-L-alanine + 2-Oxoglutarate <=> 3-Sulfinylpyruvate + L-Glutamate (R02619, EC 2.6.1.1). Catalysed by aspartate aminotransferase: aspB (BCG9842_B3744).
Mercaptopyruvate => 3-Mercaptolactate. 3-Mercaptolactate + NAD+ <=> Mercaptopyruvate + NADH + H+ (R03104, EC 1.1.1.27). Catalysed by L-lactate dehydrogenase: ldh2 (BCG9842_B0236), ldh1 (BCG9842_B3415), ldh3 (BCG9842_B0100).
Mercaptopyruvate => Pyruvate. Mercaptopyruvate + Thioredoxin <=> Hydrogen sulfide + Pyruvate + Thioredoxin disulfide (R03105, EC 2.8.1.2). Catalysed by thiosulfate/3-mercaptopyruvate sulfurtransferase: BCG9842_B3711.
L-Cysteine <=> Mercaptopyruvate. L-Cysteine + 2-Oxoglutarate <=> Mercaptopyruvate + Glutamate (R00896, EC 2.6.1.1). Catalysed by aspartate aminotransferase: aspB.
L-Cysteate <=> 3-Sulfopyruvate. L-Cysteate + 2-Oxoglutarate <=> 3-Sulfopyruvate + L-Glutamate (R02433, EC 2.6.1.1). Catalysed by aspartate aminotransferase: aspB.
L-Cysteine <=> D-Cysteine (R00903, EC 5.1.1.10). Catalysed by amino-acid racemase: BCG9842_B0374, BCG9842_B3120.
D-Cysteine => Pyruvate. D-Cysteine + H2O <=> Hydrogen sulfide + Ammonia + Pyruvate (R01874, EC 4.4.1.15). Catalysed by D-cysteine desulfhydrase: BCG9842_B2011.
L-Cystine => Thiocysteine. L-Cystine + H2O <=> Pyruvate + Ammonia + Thiocysteine (R02408, EC 4.4.1.1, 4.4.1.13). Catalysed by cysteine-S-conjugate beta-lyase: BCG9842_B0863; cysteine-S-conjugate beta-lyase: BCG9842_B0196; cystathionine gamma-lyase / homocysteine desulfhydrase: BCG9842_B0745.
L-Serine => Dehydroalanine. L-Serine <=> Dehydroalanine + H2O (R00590, EC 4.3.1.17). Catalysed by L-serine dehydratase: sdaAA2 (BCG9842_B0989), sdaAB2 (BCG9842_B0988).
O-Phospho-L-serine <=> 3-Phosphonooxypyruvate. O-Phospho-L-serine + 2-Oxoglutarate <=> 3-Phosphonooxypyruvate + L-Glutamate (R04173, EC 2.6.1.52). Catalysed by phosphoserine aminotransferase: serC (BCG9842_B1988).
3-Phosphonooxypyruvate <=> 3-Phospho-D-glycerate. 3-Phospho-D-glycerate + NAD+ <=> 3-Phosphonooxypyruvate + NADH + H+ (R01513, EC 1.1.1.95). Catalysed by D-3-phosphoglycerate dehydrogenase / 2-oxoglutarate reductase: BCG9842_B1989.
O-Phospho-L-serine => L-Cysteine. O-Phospho-L-serine + Hydrogen sulfide <=> L-Cysteine + Orthophosphate (R07274, EC 2.5.1.47). Catalysed by cysteine synthase: cysK2, BCG9842_B2298, cysK1.
L-Methionine S-oxide => L-Methionine. L-Methionine + Thioredoxin disulfide + H2O <=> L-Methionine S-oxide + Thioredoxin (R02025, EC 1.8.4.14). Catalysed by L-methionine (R)-S-oxide reductase: BCG9842_B0473.
(2R)-3-Sulfolactate <=> 3-Sulfopyruvate. (2R)-3-Sulfolactate + NAD+ <=> 3-Sulfopyruvate + NADH + H+ (R07136, EC 1.1.1.37). Catalysed by malate dehydrogenase: mdh (BCG9842_B0536).

Modules complete in this genome:
Cysteine biosynthesis, serine => cysteine (M00021)
Methionine salvage pathway (M00034)
Methionine biosynthesis, aspartate => homoserine => methionine (M00017)
Cysteine biosynthesis, methionine => cysteine (M00609)
